Phosphatidylinositol phosphate metabolism in Homo sapiens
Subsystem of Th1_Cell_SpecificModel (HelikarLab/COMO), a genome-scale metabolic model of Homo sapiens. It holds 10 reactions and 9 genes.

1. Phosphatidylinositol-3,4-Bisphosphate 4-Phosphatase (RE1447N), EC 3.1.3.66
   H2O + Phosphatidylinositol 4,5-Bisphosphate <-> 1-Phosphatidyl-1D-Myo-Inositol 5-Phosphate + Orthophosphate  (nucleus)

2. Phosphatidylinositol-3,4,5-Trisphosphate 3-Phosphatase (RE1448N), EC 3.1.3.67
   H2O + 1-Phosphatidyl-1D-Myo-Inositol 5-Phosphate <-> 1-Phosphatidyl-1D-Myo-Inositol + Orthophosphate  (nucleus)

3. Phosphatidylinositol-3,4-Bisphosphate 4-Phosphatase (RE3272N), EC 3.1.3.66
   H2O + 1-Phosphatidyl-1D-Myo-Inositol 4-Phosphate <-> 1-Phosphatidyl-1D-Myo-Inositol + Orthophosphate  (nucleus)

4. Phosphatidylinositol 3-Kinase (RE2973N), EC 2.7.1.137
   ATP + 1-Phosphatidyl-1D-Myo-Inositol 5-Phosphate -> ADP + H+ + 1-Phosphatidyl-1D-Myo-Inositol 3,5-Bisphosphate  (nucleus)
   Genes: PIK3C2A or PIK3C2B or PIK3C2G

5. 1-Phosphatidylinositol-4-Phosphate 5-Kinase (RE2974N), EC 2.7.1.68
   ATP + 1-Phosphatidyl-1D-Myo-Inositol 3-Phosphate -> ADP + H+ + 1-Phosphatidyl-1D-Myo-Inositol 3,5-Bisphosphate  (nucleus)

6. Phosphatidylinositol-3,4-Bisphosphate 4-Phosphatase (RE3269C), EC 3.1.3.66
   H2O + 1-Phosphatidyl-1D-Myo-Inositol 3,5-Bisphosphate <-> 1-Phosphatidyl-1D-Myo-Inositol 5-Phosphate + Orthophosphate  (cytoplasm)
   Genes: MTMR3 or MTMR2
   Note: Recin 1 had irreversible version - PI35P3P - GPR from PI35P3P was added - May 2011 IT

7. RE3270C
   H2O + 1-Phosphatidyl-1D-Myo-Inositol 3-Phosphate <-> 1-Phosphatidyl-1D-Myo-Inositol + Orthophosphate  (cytoplasm)
   Note: IT - fixed proton

8. Phospholipase D (RE3273R), EC 3.1.4.4
   H2O + 1-Phosphatidyl-1D-Myo-Inositol <-> H+ + Myo-Inositol + Phosphatidate  (endoplasmic_reticulum)
   Genes: PLD1

9. Phosphatidylinositol-3,4-Bisphosphate 4-Phosphatase (RE1447M), EC 3.1.3.66
   H2O + Phosphatidylinositol 4,5-Bisphosphate <-> 1-Phosphatidyl-1D-Myo-Inositol 5-Phosphate + Orthophosphate  (mitochondrion)
   Genes: OXSM

10. 1-Phosphatidylinositol 4-Kinase (RE2972M), EC 2.7.1.67
   1-Phosphatidyl-1D-Myo-Inositol 5-Phosphate + ATP -> ADP + H+ + Phosphatidylinositol 4,5-Bisphosphate  (mitochondrion)
   Genes: PI4KA or PI4KB